One subsystem of P.put_malonate (SBGlab/introduccion_a_FLYCOP), a genome-scale metabolic model of Pseudomonas putida KT2440: 21 reactions and 18 genes.
The model file names no subsystems; reactions are grouped by the subsystem or pathway that their identifiers have in BiGG, VMH, KEGG or MetaCyc, so a group may be only a fragment of its pathway.

1. Lysine oxygenase, EC 1.13.12.2
   L-Lysine + O2 → 5-Aminopentanamide + CO2 + H+ + H2O  (cytosol)
   Genes: PP_0383

2. 5 aminopentanamide amidohydrolase
   5-Aminopentanamide + H+ + H2O → 5-Aminopentanoate + Ammonium  (cytosol)
   Genes: PP_0382

3. 5-aminopentanoate:2-oxoglutarate aminotransferase, EC 2.6.1.48
   5-Aminopentanoate + 2-Oxoglutarate ⇌ L-Glutamate + 5-Oxopentanoate  (cytosol)
   Genes: PP_0214

4. 2 aminoadipate transaminase, EC 2.6.1.39
   2 Oxoadipate + L-Glutamate ⇌ L 2 Aminoadipate + 2-Oxoglutarate  (cytosol)

5. D Lysine2 oxoglutarate aminotransferase
   2-Oxoglutarate + D-Lysine ⇌ 6-Amino-2-oxohexanoate + D-Glutamate  (cytosol)
   Genes: PP_3590

6. PPD2CSPp spontaneous cyclization reaction
   6-Amino-2-oxohexanoate ⇌ Delta1-Piperideine-2-carboxylate + H2O  (cytosol)
   Genes: PP_s0001

7. L PipecolateNADP 2 oxidoreductase, EC 1.5.1.1, 1.5.1.21, 1.5.1.25
   Delta1-Piperideine-2-carboxylate + H+ + Nicotinamide adenine dinucleotide phosphate - reduced → L-pipecolic acid; piperidine-2-carboxylic acid + Nicotinamide adenine dinucleotide phosphate  (cytosol)
   Genes: PP_3591

8. L Pipecolateoxygen 1 6 oxidoreductase, EC 1.5.3.7
   L-pipecolic acid; piperidine-2-carboxylic acid + O2 → H+ + Hydrogen peroxide + 2,3,4,5-Tetrahydropyridine-2-carboxylate  (cytosol)
   Genes: PP_5257

9. AAPSAS, EC 1.2.1.31, 1.4.1.18
   H+ + H2O + 2,3,4,5-Tetrahydropyridine-2-carboxylate ⇌ L 2 Aminoadipate 6 semialdehyde  (cytosol)
   Genes: PP_s0001

10. L-aminoadipate-semialdehyde dehydrogenase (NADH), EC 1.2.1.31
   L 2 Aminoadipate 6 semialdehyde + H2O + Nicotinamide adenine dinucleotide → L 2 Aminoadipate + 2 H+ + Nicotinamide adenine dinucleotide - reduced  (cytosol)
   Genes: PP_5258

11. D Lysinepyruvate aminotransferase
   D-Lysine + Pyruvate ⇌ 6-Amino-2-oxohexanoate + D-Alanine  (cytosol)
   Genes: PP_3590

12. Glutarate hydroxylase
   2-Oxoglutarate + Glutarate + O2 → CO2 + Succinate + (S)-2-Hydroxyglutarate  (cytosol)
   Genes: PP_2909

13. Cadaverine aminotranferase
   1,5-Diaminopentane + 2-Oxoglutarate → L-Glutamate + H+ + H2O + Piperideine  (cytosol)

14. Piperideine dehydrogenase, EC 1.5.1
   2 H2O + Nicotinamide adenine dinucleotide + Piperideine → 5-Aminopentanoate + H+ + Nicotinamide adenine dinucleotide - reduced  (cytosol)

15. Glutarate-semialdehyde:NAD+ oxidoreductase, EC 1.2.1.20
   H2O + Nicotinamide adenine dinucleotide + 5-Oxopentanoate ⇌ Glutarate + 2 H+ + Nicotinamide adenine dinucleotide - reduced  (cytosol)
   Genes: PP_0213

16. Glutaryl-CoA synthetase, EC 6.2.1.6
   ATP + Coenzyme A + Glutarate → ADP + Glutaryl-CoA mitochondria + Phosphate  (cytosol)

17. Glutaryl-CoA dehydrogenase (citosol), EC 1.3.8.6, 1.3.99.7
   Flavin adenine dinucleotide oxidized + Glutaryl-CoA mitochondria + H+ → Crotonoyl-CoA + CO2 + Flavin adenine dinucleotide reduced  (cytosol)
   Genes: PP_0158

18. Lysine racemase, EC 5.1.1.5, 5.1.1.9
   L-Lysine ⇌ D-Lysine  (cytosol)
   Genes: PP_3722

19. D Amino acid dehydrogenase
   Flavin adenine dinucleotide oxidized + H2O + D-Lysine → 6-Amino-2-oxohexanoate + Flavin adenine dinucleotide reduced + Ammonium  (cytosol)
   Genes: PP_3596 or PP_5270 or PP_4434 or PP_2246

20. 2 Oxoadipatelipoamde 2 oxidoreductase decarboxylating and acceptor succinylating, EC 1.2.4.2
   2 Oxoadipate + H+ + Lipoamide → S-Glutaryldihydrolipoamide + CO2  (cytosol)
   Genes: PP_4188

21. Glutaryl CoAdihydrolipoamide S succinyltransferase, EC 2.3.1.61
   S-Glutaryldihydrolipoamide + Coenzyme A → Dihydrolipoamide + Glutaryl-CoA mitochondria  (cytosol)
   Genes: PP_4189

Subsystem: Lysine metabolism